Folate biosynthesis in an organism or community that the file does not name
Subsystem of SRR9205699.asm1 (Gibbons-Lab/2021_microbiome_course_data), a genome-scale metabolic model of an organism or community that the file does not name. It holds 6 reactions and 3 genes.
The model file names no subsystems; reactions are grouped by the subsystem or pathway that their identifiers have in BiGG, VMH, KEGG or MetaCyc, so a group may be only a fragment of its pathway.

reaction | equation | compartment | EC | gene rule | PMID
DHFOR: Dihydrofolate:NAD+ oxidoreductase | Folate + H+ + Nicotinamide adenine dinucleotide - reduced => 7,8-Dihydrofolate + Nicotinamide adenine dinucleotide | cytosol | 1.5.1.3 | k141_1_100 or k141_1_101 | -
DHNPA: Dihydroneopterin aldolase | Dihydroneopterin => 2 Amino 4 hydroxy 6 hydroxymethyl 7 8 dihydropteridine + Glycolaldehyde | cytosol | - | - | -
DHPS: Dihydropteroate synthase | 2 Amino 4 hydroxy 6 hydroxymethyl 7 8 dihydropteridine + 4-Aminobenzoate => Dihydropteroate + H2O | cytosol | - | k141_34_204 | -
PABB | Chorismate + Ammonium => 4-amino-4-deoxychorismate + H2O | cytosol | 2.6.1.85 | - | -
THFOR1: 5,6,7,8-Tetrahydrofolate:NAD+ oxidoreductase | Folate + 2 H+ + 2 Nicotinamide adenine dinucleotide - reduced => 2 Nicotinamide adenine dinucleotide + 5,6,7,8-Tetrahydrofolate | cytosol | 1.5.1.3 | k141_1_100 or k141_1_101 | -
THFOR2: 5,6,7,8-Tetrahydrofolate:NADP+ oxidoreductase | Folate + 2 H+ + 2 Nicotinamide adenine dinucleotide phosphate - reduced => 2 Nicotinamide adenine dinucleotide phosphate + 5,6,7,8-Tetrahydrofolate | cytosol | 1.5.1.3 | k141_1_100 or k141_1_101 | -

Genes: k141_1_100, k141_1_101, k141_34_204